# Other glycan degradation - Paenibacillus sp. URB8-2
KEGG pathway paub00511
Organism: Paenibacillus sp. URB8-2 (Prokaryotes > Bacteria > Bacilli > Paenibacillus)
The steps and any description are KEGG's general ones. This genome's genes are matched to them by orthology.
Only part of this genome's gene assignments is listed here.
Class: Metabolism > Glycan biosynthesis and metabolism

## Genes
PUR_43780: beta-galactosidase [K01190; EC 3.2.1.23]
PUR_43730: evolved beta-galactosidase subunit alpha [K12111; EC 3.2.1.23]
